Reactions with no subsystem in Alcanivorax borkumensis (strain SK2 / ATCC 700651 / DSM 11573) (part 4 of 5)
Subsystem of Path2Models BMID000000140644, a genome-scale metabolic model of Alcanivorax borkumensis (strain SK2 / ATCC 700651 / DSM 11573). It holds 711 reactions and 463 genes.

428. MNXR20413_i, EC 1.3.8.-
   an oxidized electron-transfer flavoprotein + glutaryl-CoA(5-) ⇌ a reduced electron-transfer flavoprotein + trans-glutaconyl-CoA  (intracellular)
   Genes: MetaCyc_GHRI_1009_MONOMER

429. MNXR20414_i, EC 1.3.8.6
   CO(2) + crotonoyl-CoA(4-) + a reduced electron-transfer flavoprotein ⇌ an oxidized electron-transfer flavoprotein + glutaryl-CoA(5-)  (intracellular)
   Genes: MetaCyc_GHRI_1009_MONOMER

430. MNXR61623_i, EC 2.8.3.9
   acetoacetate + butanoyl-CoA ⇌ butyrate + acetoacetyl-CoA  (intracellular)

431. MNXR61851_i, EC 2.3.1.9
   CoA + acetoacetyl-CoA ⇌ 2 acetyl-CoA(4-)  (intracellular)
   Genes: MetaCyc_GHRI_665_MONOMER or MetaCyc_GHRI_1008_MONOMER or MetaCyc_GHRI_1752_MONOMER

432. MNXR63113_i, EC 2.3.1.16
   CoA + 3-oxodecanoyl-CoA ⇌ acetyl-CoA(4-) + octanoyl-CoA(4-)  (intracellular)

433. MNXR21332_i, EC 2.3.1.16
   CoA + 4-hydroxybenzoyl-acetyl-CoA ⇌ acetyl-CoA(4-) + 4-hydroxybenzoyl-CoA(4-)  (intracellular)
   Genes: MetaCyc_GHRI_253_MONOMER or MetaCyc_GHRI_1606_MONOMER or MetaCyc_GHRI_1693_MONOMER or MetaCyc_GHRI_2502_MONOMER

434. MNXR1597_i, EC 2.3.1.57, 2.6.1.29
   H(+) + CoA + N(1)-acetylsperminium(3+) ⇌ acetyl-CoA(4-) + spermine(4+)  (intracellular)
   Genes: MetaCyc_GHRI_2380_MONOMER or MetaCyc_GHRI_2775_MONOMER

435. MNXR55828_i, EC 2.3.1.12
   (R)-dihydrolipoamide + acetyl-CoA(4-) ⇌ CoA + S-acetyldihydrolipoamide  (intracellular)
   Genes: MetaCyc_GHRI_640_MONOMER or MetaCyc_GHRI_1224_MONOMER

436. MNXR4886_i, EC 2.3.1.57
   H(+) + CoA + N(1)-acetylspermidine ⇌ spermidine(3+) + acetyl-CoA(4-)  (intracellular)
   Genes: MetaCyc_GHRI_2380_MONOMER or MetaCyc_GHRI_2775_MONOMER

437. MNXR20296_i, EC 2.3.1.57
   H(+) + CoA + Aliphatic-N-Acetyl-Diamines ⇌ an aliphatic α,ω-diamine + acetyl-CoA(4-)  (intracellular)
   Genes: MetaCyc_GHRI_2380_MONOMER or MetaCyc_GHRI_2775_MONOMER

438. MNXR62625_i, EC 2.3.1.9
   CoA + β-ketovaleryl-CoA ⇌ acetyl-CoA(4-) + propanoyl-CoA  (intracellular)
   Genes: MetaCyc_GHRI_665_MONOMER or MetaCyc_GHRI_1008_MONOMER or MetaCyc_GHRI_1752_MONOMER

439. MNXR61478_i, EC 2.3.3.5
   H2O + oxaloacetate + propanoyl-CoA ⇌ H(+) + CoA + (2S,3S)-2-methylcitrate(3-)  (intracellular)
   Genes: MetaCyc_GHRI_1467_MONOMER

440. MNXR33677_i, EC 4.2.1.79
   (Z)-but-2-ene-1,2,3-tricarboxylate + H2O ⇌ (2S,3S)-2-methylcitrate(3-)  (intracellular)
   Genes: MetaCyc_GHRI_1464_MONOMER

441. MNXR62672_i, EC 2.3.1.176
   CoA + 3,24-dioxocholest-4-en-26-oyl-CoA ⇌ 3-oxochol-4-en-24-oyl-CoA + propanoyl-CoA  (intracellular)
   Genes: MetaCyc_GHRI_253_MONOMER

442. MNXR62028_i, EC 2.3.1.9
   CoA + 2-methylacetoacetyl-CoA(4-) ⇌ acetyl-CoA(4-) + propanoyl-CoA  (intracellular)
   Genes: MetaCyc_GHRI_665_MONOMER or MetaCyc_GHRI_1008_MONOMER or MetaCyc_GHRI_1752_MONOMER

443. MNXR62080_i, EC 6.4.1.3
   H(+) + ADP + phosphate + (S)-methylmalonyl-CoA ⇌ ATP + bicarbonate + propanoyl-CoA  (intracellular)
   Genes: MetaCyc_GHRI_1014_MONOMER

444. MNXR6776_i, EC 4.1.1.31
   oxaloacetate + phosphate ⇌ bicarbonate + phosphoenolpyruvate  (intracellular)
   Genes: MetaCyc_GHRI_698_MONOMER

445. MNXR62030_i, EC 6.4.1.4
   H(+) + ADP + phosphate + 3-methylglutaconyl-CoA ⇌ ATP + bicarbonate + 3-methylcrotonyl-CoA  (intracellular)
   Genes: MetaCyc_GHRI_1268_MONOMER or MetaCyc_GHRI_1270_MONOMER

446. MNXR20175_i, EC 6.3.4.14
   H(+) + a carboxylated-biotinylated [BCCP dimer] + ADP + phosphate ⇌ ATP + bicarbonate + a biotinylated [BCCP dimer]  (intracellular)
   Genes: MetaCyc_GHRI_2057_MONOMER

447. MNXR61852_i, EC 6.4.1.2
   H(+) + ADP + phosphate + malonyl-CoA ⇌ acetyl-CoA(4-) + ATP + bicarbonate  (intracellular)
   Genes: MetaCyc_GHRI_1011_MONOMER or MetaCyc_GHRI_1186_MONOMER or MetaCyc_GHRI_1495_MONOMER or MetaCyc_GHRI_2056_MONOMER

448. R07641 (MNXR1067_i), EC 6.3.4.16, 6.3.5.5
   2 H(+) + carbamoyl phosphate(2-) + 2 ADP + phosphate ⇌ NH4(+) + 2 ATP + bicarbonate  (intracellular)
   Genes: MetaCyc_GHRI_317_MONOMER or MetaCyc_GHRI_318_MONOMER

449. MNXR37222_i, EC 2.5.1.61
   4 H(+) + H2O + 4 porphobilinogen(1-) ⇌ 4 H(+) + 4 NH4(+) + hydroxymethylbilane  (intracellular)
   Genes: MetaCyc_GHRI_2372_MONOMER

450. MNXR32575_i, EC 4.2.1.75
   H2O + uroporphyrinogen III(8-) ⇌ hydroxymethylbilane  (intracellular)
   Genes: MetaCyc_GHRI_2371_MONOMER

451. MNXR63000_i
   H(+) + CoA + H2O + N-acetylglutaminylglutamine ⇌ acetyl-CoA(4-) + 2 L-glutamine zwitterion  (intracellular)

452. MNXR63875_i, EC 6.4.1.2
   a biotinylated [BCCP dimer] + malonyl-CoA ⇌ a carboxylated-biotinylated [BCCP dimer] + acetyl-CoA(4-)  (intracellular)
   Genes: MetaCyc_GHRI_1011_MONOMER or MetaCyc_GHRI_1186_MONOMER or MetaCyc_GHRI_1495_MONOMER or MetaCyc_GHRI_2056_MONOMER

453. MNXR63950_i, EC 2.3.1.16, 2.3.1.n11
   CoA + 3-oxo-5,6-dehydrosuberyl-CoA ⇌ acetyl-CoA(4-) + 2,3-dehydroadipyl-CoA  (intracellular)
   Genes: MetaCyc_GHRI_1008_MONOMER

454. MNXR63951_i, EC 4.2.1.17
   H2O + 2,3-dehydroadipyl-CoA ⇌ 3-hydroxyadipyl-CoA  (intracellular)
   Genes: MetaCyc_GHRI_148_MONOMER or MetaCyc_GHRI_543_MONOMER or MetaCyc_GHRI_1012_MONOMER or MetaCyc_GHRI_1269_MONOMER or MetaCyc_GHRI_1685_MONOMER or MetaCyc_GHRI_2490_MONOMER or MetaCyc_GHRI_2607_MONOMER

455. MNXR63213_i, EC 2.3.1.174
   CoA + 3-oxoadipyl-CoA(5-) ⇌ acetyl-CoA(4-) + succinyl-CoA  (intracellular)
   Genes: MetaCyc_GHRI_1693_MONOMER

456. MNXR64196_i, EC 2.3.1.117
   H2O + (S)-2,3,4,5-tetrahydrodipicolinate(2-) + succinyl-CoA ⇌ CoA + L-2-succinylamino-6-oxoheptanedioate(3-)  (intracellular)
   Genes: MetaCyc_GHRI_1165_MONOMER

457. MNXR63001_i
   L-glutamate + N-acetylglutaminylglutamine amide ⇌ L-glutamine zwitterion + N-acetylglutaminylglutamine  (intracellular)
   Genes: MetaCyc_GHRI_2329_MONOMER

458. MNXR22800_i
   2 a biotinylated [BCCP monomer] ⇌ a biotinylated [BCCP dimer]  (intracellular)

459. MNXR61613_i, EC 2.7.3.9
   pyruvate + 3'-phospho-L-histidine ⇌ a [protein]-L-histidine + phosphoenolpyruvate  (intracellular)
   Genes: MetaCyc_GHRI_2398_MONOMER

460. MNXR61612_i, EC 2.7.13.2
   H(+) + 1'-phospho-L-histidine + ADP ⇌ ATP + a [protein]-L-histidine  (intracellular)
   Genes: MetaCyc_GHRI_2047_MONOMER

461. MNXR63284_i, EC 1.1.1.36
   H(+) + NADPH + acetoacetyl-CoA ⇌ (R)-3-hydroxybutanoyl-CoA(4-) + NADP(+)  (intracellular)
   Genes: MetaCyc_GHRI_1096_MONOMER

462. MNXR64037_i, EC 1.1.1.100
   H(+) + a cis,cis-delta9,21-3-oxo-C40:2-[acp] + NADPH ⇌ a cis,cis-delta9,21-3-hydroxyC40:2-[acp] + NADP(+)  (intracellular)
   Genes: MetaCyc_GHRI_649_MONOMER or MetaCyc_GHRI_1096_MONOMER or MetaCyc_GHRI_1753_MONOMER

463. MNXR64025_i, EC 1.1.1.100
   H(+) + a cis,cis-delta17,35-3-oxo-C54:2-[acp] + NADPH ⇌ a cis,cis-delta17,35-3-hydroxyC54:2-[acp] + NADP(+)  (intracellular)
   Genes: MetaCyc_GHRI_649_MONOMER or MetaCyc_GHRI_1096_MONOMER or MetaCyc_GHRI_1753_MONOMER

464. MNXR64058_i, EC 1.1.1.100
   H(+) + a cis,cis-delta5,17-3-oxo-C36:2-[acp] + NADPH ⇌ a cis,cis-delta5,17-3-hydroxyC36:2[acp] + NADP(+)  (intracellular)
   Genes: MetaCyc_GHRI_649_MONOMER or MetaCyc_GHRI_1096_MONOMER or MetaCyc_GHRI_1753_MONOMER

465. MNXR64075_i, EC 1.1.1.100
   H(+) + a cis,cis-delta11,23-3-oxo-C42:2-[acp] + NADPH ⇌ a cis,cis-delta11,23-3-hydroxyC42:2-[acp] + NADP(+)  (intracellular)
   Genes: MetaCyc_GHRI_649_MONOMER or MetaCyc_GHRI_1096_MONOMER or MetaCyc_GHRI_1753_MONOMER

466. MNXR62759_i
   H(+) + NADPH + 5-dehydro-4-deoxy-D-glucuronate ⇌ 2-dehydro-3-deoxy-D-gluconate + NADP(+)  (intracellular)

467. MNXR22990_i, EC 1.3.1.34
   H(+) + NADPH + a trans-2,trans-4-dienoyl-CoA ⇌ a trans-2-enoyl-CoA + NADP(+)  (intracellular)
   Genes: MetaCyc_GHRI_1745_MONOMER

468. MNXR20332_i, EC 5.3.3.8
   a cis-3-enoyl-CoA ⇌ a trans-2-enoyl-CoA  (intracellular)
   Genes: MetaCyc_GHRI_1692_MONOMER

469. MNXR22202_i, EC 1.3.1.34
   NADPH + a trans-2,trans-4-dienoyl-CoA ⇌ NADP(+) + a trans-3-enoyl-CoA  (intracellular)
   Genes: MetaCyc_GHRI_1745_MONOMER

470. MNXR22954_i, EC 1.3.1.34
   H(+) + NADP(+) + a trans-3-enoyl-CoA ⇌ a 2-trans-4-cis-dienoyl-CoA + NADPH  (intracellular)
   Genes: MetaCyc_GHRI_1745_MONOMER

471. MNXR20300_i, EC 1.3.1.34
   H(+) + trans-Δ2, cis-Δ4-decadienoyl-CoA + NADPH ⇌ NADP(+) + trans-dec-2-enoyl-CoA  (intracellular)
   Genes: MetaCyc_GHRI_1745_MONOMER

472. RXN-14023
   glycolaldehyde + H(+) + NADPH ⇌ ethylene glycol + NADP(+)  (intracellular)
   Genes: MetaCyc_GHRI_2464_MONOMER

473. MNXR23876_i, EC 1.3.1.39
   H(+) + NADPH + a trans dodec-2-enoyl-[acp] ⇌ NADP(+) + a dodecanoyl-[acp]  (intracellular)

474. MNXR23872_i, EC 1.3.1.39
   H(+) + NADPH + a trans-Δ2-decenoyl-[acp] ⇌ NADP(+) + a decanoyl-[acp]  (intracellular)

475. MNXR37883_i, EC 2.3.1.41
   CO(2) + a 3-oxo-dodecanoyl-[acp] + holo-[acyl-carrier protein] ⇌ a decanoyl-[acp] + a malonyl-[acp]  (intracellular)
   Genes: MetaCyc_GHRI_664_MONOMER or MetaCyc_GHRI_854_MONOMER or MetaCyc_GHRI_1098_MONOMER or MetaCyc_GHRI_1558_MONOMER

476. MNXR64018_i, EC 2.3.1.41
   a cis-delta19-C38:1-[acp] + a malonyl-[acp] ⇌ a cis-delta21-3-oxo-C40:1-[acp] + CO(2) + holo-[acyl-carrier protein]  (intracellular)
   Genes: MetaCyc_GHRI_664_MONOMER or MetaCyc_GHRI_854_MONOMER or MetaCyc_GHRI_1098_MONOMER or MetaCyc_GHRI_1558_MONOMER

477. MNXR37880_i, EC 2.3.1.41
   CO(2) + a 3-oxo-hexanoyl-[acp] + holo-[acyl-carrier protein] ⇌ a butyryl-[acp] + a malonyl-[acp]  (intracellular)
   Genes: MetaCyc_GHRI_664_MONOMER or MetaCyc_GHRI_854_MONOMER or MetaCyc_GHRI_1098_MONOMER or MetaCyc_GHRI_1558_MONOMER

478. MNXR23862_i, EC 1.3.1.39
   H(+) + NADPH + a crotonyl-[acp] ⇌ NADP(+) + a butyryl-[acp]  (intracellular)
   Genes: MetaCyc_GHRI_1010_MONOMER or MetaCyc_GHRI_1703_MONOMER

479. MNXR24381_i, EC 1.3.1.-
   a (1'-hydroxy-3',5'-dioxo-2'-(3''-oxobutanoyl)cyclohexyl)-3,5-dioxohexanethioate-[PKS-acp] + NADPH ⇌ a (1',5'-dihydroxy-3'-oxo-2'-(3''-oxobutanoyl)cyclohexyl)-3,5-dioxohexanethioate-[PKS-acp] + NADP(+)  (intracellular)
   Genes: MetaCyc_GHRI_592_MONOMER or MetaCyc_GHRI_2553_MONOMER

480. protein-dithiol:NADP+ oxidoreductase (MNXR7442_i), EC 1.8.1.8
   H(+) + [protein]-disulfide + NADPH ⇌ [protein]-dithiol + NADP(+)  (intracellular)
   Genes: MetaCyc_GHRI_2054_MONOMER

481. MNXR24132_i, EC 1.3.1.10
   H(+) + a trans-Δ3-cis-Δ5-dodecenoyl-[acp] + NADPH ⇌ a cis-Δ5-dodecenoyl-[acp] + NADP(+)  (intracellular)

482. MNXR37315_i, EC 2.3.1.41
   a 3-oxo-cis-Δ7-tetradecenoyl-[acp] + CO(2) + holo-[acyl-carrier protein] ⇌ a cis-Δ5-dodecenoyl-[acp] + a malonyl-[acp]  (intracellular)
   Genes: MetaCyc_GHRI_664_MONOMER or MetaCyc_GHRI_854_MONOMER or MetaCyc_GHRI_1098_MONOMER or MetaCyc_GHRI_1558_MONOMER

483. MNXR64033_i, EC 2.3.1.41
   a cis-delta7-C26:1-[acp] + a malonyl-[acp] ⇌ a cis-delta9-3-oxo-C28:1-[acp] + CO(2) + holo-[acyl-carrier protein]  (intracellular)
   Genes: MetaCyc_GHRI_664_MONOMER or MetaCyc_GHRI_854_MONOMER or MetaCyc_GHRI_1098_MONOMER or MetaCyc_GHRI_1558_MONOMER

484. MNXR64084_i, EC 2.3.1.41
   a cis-delta15-C34:1-[acp] + a malonyl-[acp] ⇌ a cis-delta17-3-oxo-C36:1-[acp] + CO(2) + holo-[acyl-carrier protein]  (intracellular)
   Genes: MetaCyc_GHRI_664_MONOMER or MetaCyc_GHRI_854_MONOMER or MetaCyc_GHRI_1098_MONOMER or MetaCyc_GHRI_1558_MONOMER

485. MNXR64009_i, EC 2.3.1.41
   a cis-delta17-C36:1-[acp] + a malonyl-[acp] ⇌ a cis-delta19-3-oxo-C38:1-[acp] + CO(2) + holo-[acyl-carrier protein]  (intracellular)
   Genes: MetaCyc_GHRI_664_MONOMER or MetaCyc_GHRI_854_MONOMER or MetaCyc_GHRI_1098_MONOMER or MetaCyc_GHRI_1558_MONOMER

486. MNXR64020_i, EC 2.3.1.41
   a cis-delta11-3-oxo-C30:1-[acp] + CO(2) + holo-[acyl-carrier protein] ⇌ a cis-delta9-C28:1-[acp] + a malonyl-[acp]  (intracellular)
   Genes: MetaCyc_GHRI_664_MONOMER or MetaCyc_GHRI_854_MONOMER or MetaCyc_GHRI_1098_MONOMER or MetaCyc_GHRI_1558_MONOMER

487. MNXR64045_i, EC 2.3.1.41
   a cis-delta5-C24:1-[acp] + a malonyl-[acp] ⇌ a cis-delta7-3-oxo-C26:1-[acp] + CO(2) + holo-[acyl-carrier protein]  (intracellular)
   Genes: MetaCyc_GHRI_664_MONOMER or MetaCyc_GHRI_854_MONOMER or MetaCyc_GHRI_1098_MONOMER or MetaCyc_GHRI_1558_MONOMER

488. MNXR37885_i, EC 2.3.1.41
   CO(2) + a 3-oxo-palmitoyl-[acp] + holo-[acyl-carrier protein] ⇌ a myristoyl-[acp] + a malonyl-[acp]  (intracellular)

489. MNXR64034_i, EC 2.3.1.41
   a cis-delta11-C30:1-[acp] + a malonyl-[acp] ⇌ a cis-delta13-3-oxo-C32:1-[acp] + CO(2) + holo-[acyl-carrier protein]  (intracellular)
   Genes: MetaCyc_GHRI_664_MONOMER or MetaCyc_GHRI_854_MONOMER or MetaCyc_GHRI_1098_MONOMER or MetaCyc_GHRI_1558_MONOMER

490. MNXR64047_i, EC 2.3.1.41
   a cis-delta13-C32:1-[acp] + a malonyl-[acp] ⇌ a cis-delta15-3-oxo-C34:1-[acp] + CO(2) + holo-[acyl-carrier protein]  (intracellular)
   Genes: MetaCyc_GHRI_664_MONOMER or MetaCyc_GHRI_854_MONOMER or MetaCyc_GHRI_1098_MONOMER or MetaCyc_GHRI_1558_MONOMER

491. MNXR64038_i, EC 2.3.1.41
   a cis-docos-3-enoyl-[acp] + a malonyl-[acp] ⇌ a cis-delta5-3-oxo-C24:1-[acp] + CO(2) + holo-[acyl-carrier protein]  (intracellular)
   Genes: MetaCyc_GHRI_664_MONOMER or MetaCyc_GHRI_854_MONOMER or MetaCyc_GHRI_1098_MONOMER or MetaCyc_GHRI_1558_MONOMER

492. MNXR61508_i, EC 2.3.1.41
   CO(2) + a 3-oxoacyl-[acp] + holo-[acyl-carrier protein] ⇌ a malonyl-[acp] + acyl-[acyl-carrier protein]  (intracellular)
   Genes: MetaCyc_GHRI_664_MONOMER or MetaCyc_GHRI_854_MONOMER or MetaCyc_GHRI_1098_MONOMER or MetaCyc_GHRI_1558_MONOMER

493. RXN-13834
   acyl-[acyl-carrier protein] + 2 a reduced flavodoxin + 3 dioxygen ⇌ a pimelyl-[acp] + an n-alkanal + 2 an oxidized flavodoxin + 3 H2O + H(+)  (intracellular)

494. RXN-13991
   a 7,8-dihydroxy-long-chain acyl-[acp]: + dioxygen + a reduced flavodoxin ⇌ 7-oxoheptanoyl-[acyl-carrier-protein]: + an n-alkanal + 2 H2O + an oxidized flavodoxin  (intracellular)

495. RXN-13836
   a 7-hydroxy-long-chain acyl-[acp]: + a reduced flavodoxin + dioxygen ⇌ a 7,8-dihydroxy-long-chain acyl-[acp]: + an oxidized flavodoxin + H2O  (intracellular)

496. MNXR24365_i
   H2O + dATP + an oxidized flavodoxin ⇌ ATP + a reduced flavodoxin  (intracellular)

497. MNXR24366_i
   H2O + dGTP(3-) + an oxidized flavodoxin ⇌ a reduced flavodoxin + GTP  (intracellular)

498. MNXR20389_i, EC 1.4.4.2
   glycine + a [glycine-cleavage complex H protein] N6-lipoyl-L-lysine ⇌ a [glycine-cleavage complex H protein] N6-aminomethyldihydrolipoyl-L-lysine + CO(2)  (intracellular)
   Genes: MetaCyc_GHRI_2642_MONOMER or MetaCyc_GHRI_2643_MONOMER

499. R03758 (MNXR731_i), EC 1.1.1.103
   2 H(+) + L-2-amino-3-oxobutanoate ⇌ ammonioacetone + CO(2)  (intracellular)

500. MNXR3068_i, EC 1.1.1.286, 1.1.1.41
   D-threo-isocitrate(3-) + NAD(+) ⇌ NADH(2-) + CO(2) + 2-oxoglutarate  (intracellular)
   Genes: MetaCyc_GHRI_296_MONOMER

501. MNXR22348_i
   NADH(2-) + H2O ⇌ (6S)-6beta-hydroxy-1,4,5,6-tetrahydronicotinamide adenine dinucleotide  (intracellular)

502. MNXR22349_i
   NADH(2-) + H2O ⇌ (6R)-6beta-hydroxy-1,4,5,6-tetrahydronicotinamide adenine dinucleotide  (intracellular)

503. MNXR61443_i, EC 1.1.1.178
   H(+) + NADH(2-) + 2-methylacetoacetyl-CoA(4-) ⇌ 2-methyl-3-hydroxybutyryl-CoA + NAD(+)  (intracellular)
   Genes: MetaCyc_GHRI_674_MONOMER

504. MNXR64201_i, EC 4.2.1.17
   H2O + 2-methylbut-2-enoyl-CoA ⇌ 2-methyl-3-hydroxybutyryl-CoA  (intracellular)
   Genes: MetaCyc_GHRI_148_MONOMER or MetaCyc_GHRI_543_MONOMER or MetaCyc_GHRI_1012_MONOMER or MetaCyc_GHRI_1269_MONOMER or MetaCyc_GHRI_1685_MONOMER or MetaCyc_GHRI_2490_MONOMER or MetaCyc_GHRI_2607_MONOMER

505. Dihydrolipoamide:NAD+ oxidoreductase (MNXR55548_i), EC 1.8.1.4
   H(+) + NADH(2-) + lipoamide ⇌ (R)-dihydrolipoamide + NAD(+)  (intracellular)
   Genes: MetaCyc_GHRI_1530_MONOMER

506. MNXR22918_i, EC 1.8.1.4
   H(+) + NADH(2-) + an [apo BCAA dehydrogenase E2 protein] N6-lipoyl-L-lysine ⇌ an [apo BCAA dehydrogenase E2 protein] N6-dihydrolipoyl-L-lysine + NAD(+)  (intracellular)
   Genes: MetaCyc_GHRI_1530_MONOMER

507. MNXR22917_i, EC 1.8.1.4
   H(+) + NADH(2-) + a [2-oxoglutarate dehydrogenase E2 protein] N6-lipoyl-L-lysine ⇌ a [2-oxoglutarate dehydrogenase E2 protein] N6-dihydrolipoyl-L-lysine + NAD(+)  (intracellular)
   Genes: MetaCyc_GHRI_1530_MONOMER

508. MNXR61473_i, EC 1.8.1.4
   H(+) + NADH(2-) + a [lipoyl-carrier protein] N6-lipoyl-L-lysine ⇌ a [lipoyl-carrier protein] N6-dihydrolipoyl-L-lysine + NAD(+)  (intracellular)
   Genes: MetaCyc_GHRI_1530_MONOMER

509. MNXR3146_i, EC 1.1.1.86
   H(+) + (S)-2-hydroxy-2-ethyl-3-oxobutanoate + NADPH ⇌ (2R,3R)-2,3-dihydroxy-3-methylpentanoate + NADP(+)  (intracellular)
   Genes: MetaCyc_GHRI_497_MONOMER

510. NADPH2:quinone oxidoreductase (MNXR35716_i), EC 1.6.5.5
   a quinone + NADPH ⇌ NADP(+) + semiquinone  (intracellular)
   Genes: MetaCyc_GHRI_1005_MONOMER

511. MNXR62701_i
   H(+) + NADPH + selenodiglutathione(2-) ⇌ H(+) + NADP(+) + glutathione + glutathioselenol(1-)  (intracellular)

512. MNXR62703_i
   H(+) + NADPH + glutathioselenol(1-) ⇌ NADP(+) + glutathione + hydrogen selenide  (intracellular)

513. MNXR63158_i, EC 2.5.1.18
   glutathione + 4-hydroxynon-2-enal ⇌ 4-hydroxy-2-nonenal-glutathione conjugate  (intracellular)
   Genes: MetaCyc_GHRI_2475_MONOMER or MetaCyc_GHRI_230_MONOMER

514. MNXR20437_i, EC 2.5.1.18
   glutathione + RX ⇌ HX + a glutathione-toxin conjugate  (intracellular)
   Genes: MetaCyc_GHRI_2475_MONOMER or MetaCyc_GHRI_230_MONOMER

515. MNXR61974_i, EC 2.5.1.18
   H(+) + 2,4-dinitrophenyl-S-glutathione + Cl(-) ⇌ 1-chloro-2,4-dinitrobenzene + glutathione  (intracellular)
   Genes: MetaCyc_GHRI_2475_MONOMER or MetaCyc_GHRI_230_MONOMER

516. S-(2-Hydroxyacyl)glutathione hydrolase (MNXR59599_i), EC 3.1.2.6
   H2O + S-(2-hydroxyacyl)glutathione ⇌ glutathione + 2-hydroxy carboxylate  (intracellular)
   Genes: MetaCyc_GHRI_1371_MONOMER

517. MNXR20655_i, EC 1.8.4.-
   2 glutathione + an oxidized glutaredoxin ⇌ glutathione disulfide(2-) + a reduced glutaredoxin  (intracellular)

518. MNXR24028_i, EC 1.20.4.1
   H2O + arsenite(1-) + an oxidized glutaredoxin ⇌ a reduced glutaredoxin + arsenate(2-)  (intracellular)
   Genes: MetaCyc_GHRI_1583_MONOMER or MetaCyc_GHRI_2730_MONOMER

519. MNXR62674_i, EC 1.8.4.9
   3 H(+) + selenous acid + AMP + glutathione disulfide(2-) ⇌ 2 H(+) + adenosine 5'-phosphoselenate + 2 glutathione  (intracellular)

520. MNXR23659_i, EC 2.3.2.2
   hypoglycin A + glutathione ⇌ hypoglycin B + L-cysteinylglycine  (intracellular)
   Genes: MetaCyc_GHRI_80_MONOMER

521. O3-Acetyl-L-serine acetate-lyase (adding hydrogen sulfide) (MNXR15376_i), EC 2.5.1.47
   2 H(+) + acetate + L-selenocysteine zwitterion ⇌ H(+) + O-acetyl-L-serine zwitterion + hydrogen selenide  (intracellular)
   Genes: MetaCyc_GHRI_1050_MONOMER or MetaCyc_GHRI_1666_MONOMER

522. MNXR10776_i, EC 3.1.1.13, 3.1.1.2, 3.1.1.3
   H(+) + butyrate + 1,2-dibutyrin ⇌ tributyrin + H2O  (intracellular)
   Genes: MetaCyc_GHRI_2019_MONOMER

523. methanol:hydrogen-peroxide oxidoreductase (MNXR4427_i), EC 1.11.1.21, 1.11.1.6, 1.11.1.7
   2 H2O + formaldehyde ⇌ methanol + hydrogen peroxide  (intracellular)
   Genes: ABO_1845

524. MNXR24752_i, EC 3.1.1.1
   H(+) + methanol + salicylate ⇌ methyl salicylate + H2O  (intracellular)
   Genes: MetaCyc_GHRI_1939_MONOMER or MetaCyc_GHRI_1282_MONOMER

525. MNXR62209_i, EC 3.1.1.1
   H2O + methyl (-)-jasmonate ⇌ H(+) + methanol + jasmonate  (intracellular)
   Genes: MetaCyc_GHRI_1939_MONOMER or MetaCyc_GHRI_1282_MONOMER

526. MNXR21002_i, EC 3.1.1.1
   H(+) + methanol + indole-3-acetate ⇌ methyl indole-3-acetate + H2O  (intracellular)
   Genes: MetaCyc_GHRI_1939_MONOMER or MetaCyc_GHRI_1282_MONOMER

527. R09093 (MNXR18591_i)
   (6R)-5,10-methylenetetrahydrofolate + H2O ⇌ formaldehyde + (6S)-5,6,7,8-tetrahydrofolate  (intracellular)

528. MNXR62026_i, EC 2.1.2.9
   (6S)-5,6,7,8-tetrahydrofolate + N-formylmethionyl-tRNA(fMet) ⇌ 10-formyltetrahydrofolate(2-) + L-methionyl-tRNA(fMet)  (intracellular)
   Genes: MetaCyc_GHRI_130_MONOMER

529. MNXR36124_i, EC 3.4.11.2
   S-alkyl-L-cysteine + glycine ⇌ a [Cys-Gly]-S-conjugate + H2O  (intracellular)
   Genes: MetaCyc_GHRI_1025_MONOMER

530. MNXR63160_i, EC 3.4.11.2
   H2O + 4-hydroxy-2-nonenal-[Cys-Gly] conjugate ⇌ glycine + 4-hydroxy-2-nonenal-[L-Cys] conjugate  (intracellular)

531. MNXR62024_i, EC 1.3.8.-
   H(+) + isobutyryl-CoA + FAD ⇌ H(+) + FADH2 + methylacrylyl-CoA  (intracellular)
   Genes: MetaCyc_GHRI_1271_MONOMER

532. MNXR62029_i, EC 4.2.1.17
   H2O + methylacrylyl-CoA ⇌ 3-hydroxy-2-methylpropanoyl-CoA(4-)  (intracellular)
   Genes: MetaCyc_GHRI_148_MONOMER or MetaCyc_GHRI_543_MONOMER or MetaCyc_GHRI_1012_MONOMER or MetaCyc_GHRI_1269_MONOMER or MetaCyc_GHRI_1685_MONOMER or MetaCyc_GHRI_2490_MONOMER or MetaCyc_GHRI_2607_MONOMER

533. 3-Hydroxy-2-methylpropanoyl-CoA hydrolase (MNXR5724_i), EC 3.1.2.4
   H(+) + CoA + 3-hydroxy-2-isobutyrate ⇌ 3-hydroxy-2-methylpropanoyl-CoA(4-) + H2O  (intracellular)
   Genes: MetaCyc_GHRI_1685_MONOMER

534. L-phenylalanine,tetrahydrobiopterin:oxygen oxidoreductase(4-hydroxylating) (MNXR4244_i), EC 1.14.16.1
   5,6,7,8-tetrahydrobiopterin + dioxygen + L-phenylalanine ⇌ 4a-hydroxytetrahydrobiopterin + L-tyrosine zwitterion  (intracellular)

535. MNXR11020_i, EC 1.1.3.6
   cholesterol + dioxygen ⇌ hydrogen peroxide + cholest-5-en-3-one  (intracellular)
   Genes: MetaCyc_GHRI_1290_MONOMER

536. MNXR22310_i, EC 5.3.3.1
   cholest-4-en-3-one ⇌ cholest-5-en-3-one  (intracellular)
   Genes: MetaCyc_GHRI_1290_MONOMER

537. Octane,reduced-rubredoxin:oxygen 1-oxidoreductase (MNXR20110_i), EC 1.14.15.3
   H2O + octan-1-ol + an oxidized rubredoxin ⇌ dioxygen + octane + a reduced rubredoxin  (intracellular)
   Genes: MetaCyc_GHRI_122_MONOMER or MetaCyc_GHRI_2758_MONOMER

538. MNXR22215_i
   2 Fe(2+) + 2 dioxygen ⇌ 2 Fe(3+) + 2 superoxide  (intracellular)

539. MNXR62621_i
   H(+) + Fe(2+) + hydrogen peroxide ⇌ Fe(3+) + H2O + hydroxyl  (intracellular)

540. MNXR62372_i
   H(+) + 8-oxo-dGTP ⇌ dGTP(3-) + hydroxyl  (intracellular)

541. MNXR62371_i
   H(+) + 8-oxo-GTP ⇌ GTP + hydroxyl  (intracellular)

542. alkane,reduced-flavoprotein:oxygen oxidoreductase (RH-hydroxylating) (MNXR59606_i), EC 1.14.14.1
   H2O + an oxidized flavoprotein + a primary alcohol ⇌ a reduced flavoprotein + A + dioxygen  (intracellular)
   Genes: MetaCyc_GHRI_201_MONOMER or MetaCyc_GHRI_2338_MONOMER or MetaCyc_GHRI_2434_MONOMER

543. MNXR61712_i, EC 3.2.1.52
   an N-acetyl-β-D-hexosaminide + H2O ⇌ an N-acetyl-β-D-hexosamine + A  (intracellular)
   Genes: MetaCyc_GHRI_1045_MONOMER

544. R09996 (MNXR21517_i)
   dioxygen + dinitrogen ⇌ 2 nitric oxide  (intracellular)

545. MNXR62071_i, EC 2.7.7.19
   ATP + messenger RNA ⇌ diphosphate(3-) + messenger RNA  (intracellular)
   Genes: MetaCyc_GHRI_342_MONOMER

546. MNXR64146_i, EC 6.2.1.-
   diphosphate(3-) + AMP + a (R)-2-hydroxy straight chain 2,3,4-saturated fatty acyl CoA ⇌ CoA + ATP + a (R)-2-hydroxy straight chain 2,3,4-saturated fatty acid  (intracellular)

547. MNXR20434_i, EC 2.7.7.42
   ATP + a glutamine synthase ⇌ diphosphate(3-) + adenylyl-glutamine synthase  (intracellular)
   Genes: MetaCyc_GHRI_2352_MONOMER

548. MNXR5103_i, EC 2.7.1.89
   H(+) + thiamine(1+) monophosphate(2-) + ADP ⇌ ATP + thiamine(1+)  (intracellular)

549. MNXR62631_i, EC 3.1.1.3
   H2O + a dietary all-trans-retinyl ester ⇌ oleate + all-trans-retinol  (intracellular)
   Genes: MetaCyc_GHRI_2019_MONOMER

550. MNXR62049_i, EC 1.9.6.1
   nitrite + ferricytochrome ⇌ nitrate + ferrocytochrome  (intracellular)

551. MNXR22557_i
   pyruvate + hydroxylamine ⇌ H2O + pyruvate oxime  (intracellular)

552. MNXR4115_i, EC 2.1.1.130
   H(+) + precorrin-3A(7-) + S-adenosyl-L-homocysteine ⇌ S-adenosyl-L-methionine + precorrin-2(7-)  (intracellular)
   Genes: MetaCyc_GHRI_1326_MONOMER

553. MNXR63613_i, EC 4.99.1.3
   4 H(+) + cobalt-precorrin-2 ⇌ precorrin-2(7-) + Co(2+)  (intracellular)

554. MNXR37817_i, EC 2.1.1.133
   S-adenosyl-L-homocysteine + cobalt-precorrin-5A ⇌ S-adenosyl-L-methionine + cobalt-precorrin-4  (intracellular)
   Genes: MetaCyc_GHRI_1326_MONOMER

555. MNXR37816_i, EC 2.1.1.131
   H(+) + S-adenosyl-L-methionine + cobalt-precorrin-3 ⇌ S-adenosyl-L-homocysteine + cobalt-precorrin-4  (intracellular)

556. MNXR37815_i, EC 2.1.1.151
   H(+) + S-adenosyl-L-homocysteine + cobalt-precorrin-3 ⇌ S-adenosyl-L-methionine + cobalt-precorrin-2  (intracellular)

557. MNXR62389_i, EC 2.1.1.197
   S-adenosyl-L-homocysteine + malonyl-CoA methyl ester ⇌ S-adenosyl-L-methionine + malonyl-CoA  (intracellular)

558. MNXR57388_i, EC 2.1.1.173
   H(+) + N2-methylguanine2445 in 23S rRNA + S-adenosyl-L-homocysteine ⇌ guanine2445 in 23S rRNA + S-adenosyl-L-methionine  (intracellular)
   Genes: MetaCyc_GHRI_1032_MONOMER

559. S-Adenosyl-L-methionine:unsaturated-phospholipid methyltransferase (cyclizing) (MNXR19362_i), EC 2.1.1.79
   H(+) + S-adenosyl-L-homocysteine + a phospholipid cyclopropane fatty acid ⇌ a phospholipid olefinic fatty acid + S-adenosyl-L-methionine  (intracellular)
   Genes: MetaCyc_GHRI_788_MONOMER

560. MNXR49698_i, EC 2.1.1.-
   S-adenosyl-L-homocysteine + a methylated methyl acceptor ⇌ S-adenosyl-L-methionine + a demethylated methyl acceptor  (intracellular)

561. MNXR1047_i, EC 1.11.1.6
   2 H2O + acetaldehyde ⇌ hydrogen peroxide + ethanol  (intracellular)
   Genes: MetaCyc_GHRI_1888_MONOMER

562. MNXR55516_i, EC 1.1.5.3, 1.1.99.5
   Ubiquinone-8 + sn-glycerol 3-phosphate(2-) ⇌ ubiquinol-8 + glycerone phosphate  (intracellular)
   Genes: MetaCyc_GHRI_1443_MONOMER

563. MNXR49865_i, EC 1.1.5.3
   glycerone phosphate + an electron-transfer-related quinol ⇌ an electron-transfer-related quinone + sn-glycerol 3-phosphate(2-)  (intracellular)
   Genes: MetaCyc_GHRI_1443_MONOMER

564. MNXR49244_i, EC 1.1.5.-
   pyruvate + an electron-transfer-related quinol ⇌ an electron-transfer-related quinone + (R)-lactate  (intracellular)

565. MNXR63889_i
   H(+) + ADP + 3-(3-sn-phosphatidyl)-sn-glycerol 1-phosphate ⇌ ATP + sn-glycerol 3-phosphate(2-)  (intracellular)
   Genes: MetaCyc_GHRI_503_MONOMER

566. RXN-13805
   hexadecanedioyl-CoA: C37H60N7O19P3S + sn-glycerol 3-phosphate(2-) ⇌ CoA + 1-C16:0-DCA-2-LPA: C19H35O9P  (intracellular)
   Genes: MetaCyc_GHRI_1159_MONOMER

567. Glycerophosphodiester glycerophosphohydrolase (MNXR59196_i), EC 3.1.4.46
   H2O + glycerol 1-phosphodiester ⇌ H(+) + sn-glycerol 3-phosphate(2-) + a primary alcohol  (intracellular)
   Genes: MetaCyc_GHRI_1069_MONOMER or MetaCyc_GHRI_438_MONOMER

568. MNXR37148_i, EC 3.8.1.5
   halide + a primary alcohol ⇌ 1-haloalkanes + H2O  (intracellular)
   Genes: MetaCyc_GHRI_2465_MONOMER

569. MNXR63856_i
   sn-glycerol 1-phosphate(2-) + a diacylglycerol prolipoprotein ⇌ a prolipoprotein + sn-glycerol 3-phosphate(2-)  (intracellular)
   Genes: MetaCyc_GHRI_2395_MONOMER

570. MNXR61799_i, EC 3.4.23.36
   a prolipoprotein + H2O ⇌ a cleaved lipoprotein signal peptide + lipoprotein  (intracellular)
   Genes: MetaCyc_GHRI_472_MONOMER or MetaCyc_GHRI_1404_MONOMER

571. MNXR62064_i, EC 2.7.8.20
   an MDO-6-(glycerophospho)-D-glucose + 1,2-diacyl-sn-glycerol ⇌ an MDO-O-glucose + sn-glycerol 3-phosphate(2-)  (intracellular)
   Genes: MetaCyc_GHRI_1137_MONOMER

572. MNXR20623_i, EC 2.7.8.21
   an MDO-6-(glycerophospho)-D-glucose + an MDO-O-glucose ⇌ an MDO-6-(glycerophospho)-D-glucose + an MDO-O-glucose  (intracellular)
   Genes: MetaCyc_GHRI_1137_MONOMER

573. 2-Acetolactate pyruvate-lyase (carboxylating) (MNXR56370_i), EC 2.2.1.6
   pyruvate + 2-Hydroxyethyl-ThPP ⇌ H(+) + 2-acetyllactate + Thiamine diphosphate  (intracellular)
   Genes: ABO_0481 or ABO_0482 or ABO_0704

574. MNXR22144_i, EC 3.1.1.32
   H2O + 1-palmitoyl-2-linoleoyl-phosphatidylcholine ⇌ H(+) + palmitate + 2-18:2(9Z,12Z)-lysophosphatidylcholine  (intracellular)

575. glycinamide ribonucleotide transformylase (MNXR2552_i), EC 2.1.2.-
   H(+) + N(2)-formyl-N(1)-(5-phospho-D-ribosyl)glycinamide(2-) + ADP + phosphate ⇌ ATP + formate + N(1)-(5-phospho-D-ribosyl)glycinamide(1-)  (intracellular)
   Genes: MetaCyc_GHRI_840_MONOMER

576. MNXR62633_i, EC 2.8.1.7
   H(+) + L-cysteine zwitterion + a sulfur acceptor ⇌ L-alanine zwitterion + S-sulfanyl-[acceptor]  (intracellular)
   Genes: MetaCyc_GHRI_1908_MONOMER or MetaCyc_GHRI_1915_MONOMER

577. MNXR24150_i, EC 4.4.1.-
   H2O + 3-sulfino-L-alanine ⇌ L-alanine zwitterion + HSO(3)(-)  (intracellular)
   Genes: MetaCyc_GHRI_1911_MONOMER

578. MNXR23192_i
   H(+) + HSO(3)(-) ⇌ HSO(3)(-)  (intracellular)

579. MNXR21031_i
   (5-hydroxyindol-3-yl)acetaldehyde + L-cysteine zwitterion ⇌ 5-hydroxyindole thiazolidine carboxylate + H2O  (intracellular)

580. 2'-Deoxyribonucleoside diphosphate:oxidized-thioredoxin 2'-oxidoreductase (MNXR7457_i), EC 1.17.4.1
   thioredoxin + ribonucleoside diphosphate ⇌ thioredoxin disulfide + H2O + 2'-deoxyribonucleoside diphosphate  (intracellular)
   Genes: MetaCyc_GHRI_728_MONOMER or MetaCyc_GHRI_729_MONOMER